A KEGG organism pathway
Organism: Mycobacterium tuberculosis 7199-99 (Prokaryotes > Bacteria > Actinomycetota > Mycobacterium)
The steps and any description are KEGG's general ones. This genome's genes are matched to them by orthology.
Only part of this genome's gene assignments is listed here.

## Genes
* MT7199_0067: putative ISOCITRATE DEHYDROGENASE [NADP] ICD2 (OXALOSUCCINATE DECARBOXYLASE) (IDH) (NADP+-SPECIFIC ICDH) (IDP) [K00031; EC 1.1.1.42]
* MT7199_3386: putative ISOCITRATE DEHYDROGENASE [NADP] ICD1 (OXALOSUCCINATE DECARBOXYLASE) (IDH) (NADP+-SPECIFIC ICDH) (IDP) [K00031; EC 1.1.1.42]
* MT7199_1932: putative D-AMINO ACID OXIDASE AAO [K00273; EC 1.4.3.3]
* MT7199_2283: putative FLAVOprotein [K00803; EC 2.5.1.26]
* MT7199_3140: putative ALKYLDIHYDROXYACETONEPHOSPHATE SYNTHASE AGPS (ALKYL-DHAP SYNTHASE) (ALKYLGLYCERONE-PHOSPHATE SYNTHASE) [K00803; EC 2.5.1.26]
* MT7199_0874: putative FATTY-ACID-CoA RACEMASE FAR [K01796; EC 5.1.99.4]
* mcr (MT7199_1172): putative ALPHA-METHYLACYL-CoA RACEMASE MCR (2-methylacyl-CoA racemase) (2-arylpropionyl-CoA epimerase) [K01796; EC 5.1.99.4]
* MT7199_2217: putative long-chain-fatty-acid-CoA ligase fadD15 (FATTY-ACID-CoA SYNTHETASE) (FATTY-ACID-CoA SYNTHASE) [K01897; EC 6.2.1.3]
* MT7199_3237: putative NADH PYROPHOSPHATASE NUDC (NAD+ DIPHOSPHATASE) (NAD+ PYROPHOSPHATASE) (NADP PYROPHOSPHATASE) [K03426; EC 3.6.1.22]
* MT7199_3915: SUPEROXIDE DISMUTASE [FE] SODA [K04564; EC 1.15.1.1]
* sodC (MT7199_0439): putative PERIPLASMIC SUPEROXIDE DISMUTASE [CU-ZN] SODC [K04565; EC 1.15.1.1]

The pathway described above: Peroxisome - Mycobacterium tuberculosis 7199-99
KEGG pathway mtub04146
Class: Cellular Processes > Transport and catabolism

Peroxisomes are essential organelles that play a key role in redox signalling and lipid homeostasis. They contribute to many crucial metabolic processes such as fatty acid oxidation, biosynthesis of ether lipids and free radical detoxification. The biogenesis of peroxisomes starts with the early peroxins PEX3, PEX16 and PEX19 and proceeds via several steps. The import of membrane proteins into peroxisomes needs PEX19 for recognition, targeting and insertion via docking at PEX3. Matrix proteins in the cytosol are recognized by peroxisomal targeting signals (PTS) and transported to the docking complex at the peroxisomal membrane. Peroxisomes' deficiencies lead to severe and often fatal inherited peroxisomal disorders (PD). PDs are usually classified in two groups. The first group is disorders of peroxisome biogenesis which include Zellweger syndrome, and the second group is single peroxisomal enzyme deficiencies.
